faecalibacterium_taiwanense (brovolia/bacmodel): adenine salvage
Organism: Faecalibacterium taiwanense
10 reactions and 3 genes.

- H2O + H+ + Adenine -> NH3 + HYXN in the cytosol. Adenine aminohydrolase (EC 3.5.4.2), encoded by scaffold2_size492260_97.
- PRPP + HYXN -> PPi + H+ + IMP in the cytosol. IMP:diphosphate phospho-D-ribosyltransferase (EC 2.4.2.8), encoded by scaffold2_size492260_233.
- PRPP + Adenine -> PPi + H+ + AMP in the cytosol. AMP:diphosphate phospho-D-ribosyltransferase (EC 2.4.2.8), encoded by scaffold2_size492260_233.
- PRPP + Guanine -> PPi + H+ + GMP in the cytosol. GMP:diphosphate 5-phospho-alpha-D-ribosyltransferase (EC 2.4.2.22), encoded by scaffold2_size492260_233.
- PRPP + XAN -> PPi + H+ + XMP in the cytosol. XMP:pyrophosphate phosphoribosyltransferase (EC 2.4.2.22), encoded by scaffold1_size448814_200 or scaffold2_size492260_233.
- PRPP + 5-Amino-4-imidazolecarboxyamide -> PPi + H+ + AICAR in the cytosol. 1-(5'-Phosphoribosyl)-5-amino-4-imidazolecarboxamide:pyrophosphate phosphoribosyltransferase (EC 2.4.2.7), no gene assigned.
- PPi + H+ + AICAR <-> PRPP + C04051 in the cytosol. adenine phosphoribosyltransferase (EC 2.4.2.7), no gene assigned.
- PRPP + Mercaptopurine <-> PPi + 6-Thioinosine 5'-monophosphate in the cytosol. 6-thioinosine 5'-monophosphate:diphosphate phospho-D-ribosyltransferase (EC 2.4.2.8), encoded by scaffold2_size492260_233.
- PRPP + 6-Methylmercaptopurine -> PPi + 6-Methylthioinosine-5'-monophosphate in the cytosol. 6-methylthiopurine 5'-monophosphate ribonucleotide:diphosphate phospho-D-ribosyltransferase (EC 2.4.2.8), encoded by scaffold2_size492260_233.
- PRPP + Thioguanine <-> PPi + 6-Thioguanosine monophosphate in the cytosol. 6-thioguanosine monophosphate:diphosphate phospho-D-ribosyltransferase (EC 2.4.2.8), encoded by scaffold2_size492260_233.